Fatty acid biosynthesis in an organism or community that the file does not name
Subsystem of ModelinRefCondition_ctp_c (bgoli/cbmpy-dev), a genome-scale metabolic model of an organism or community that the file does not name. It holds 30 reactions.
The model file names no subsystems; reactions are grouped by the subsystem or pathway that their identifiers have in BiGG, VMH, KEGG or MetaCyc, so a group may be only a fragment of its pathway.

- 2 H+ + O2 + Octadecanoyl-ACP (n-C18_0ACP) + 2 Reduced ferredoxin → 2 H2O + cis-octadec-9-enoyl-[acyl-carrier protein] (n-C18_1) + 2 Oxidized ferredoxin in the cytosol. stearoyl-CoA desaturase (delta-9 desaturase), no gene assigned.
- cis-octadec-9-enoyl-[acyl-carrier protein] (n-C18_1) + Glycerol 3-phosphate → acyl carrier protein + 1-octadec-9-enoyl-sn-glycerol 3-phosphate in the cytosol. glycerol-3-phosphate acyltransferase (C18_1), no gene assigned.
- 1-octadec-9-enoyl-sn-glycerol 3-phosphate + cis-octadec-9-enoyl-[acyl-carrier protein] (n-C18_1) → acyl carrier protein + 1,2-dioctadec-9-enoyl-sn-glycerol 3-phosphate in the cytosol. 1-octadec-enoyl-sn-glycerol 3-phosphate O-acyltransferase (n-C18_1), no gene assigned.
- H+ + 1,2-dioctadec-9-enoyl-sn-glycerol 3-phosphate + CTP → Diphosphate + CDP-1,2-dioctadec-9-enoylglycerol in the cytosol. CDP-diacylglycerol synthetase (n-C18_1), no gene assigned.
- CDP-1,2-dioctadec-9-enoylglycerol + Glycerol 3-phosphate → H+ + CMP + Phosphatidylglycerophosphate (dioctadec-9-enoyl, n-C18_1) in the cytosol. Phosphatidylglycerol synthase (n-C18_1), no gene assigned.
- H2O + Phosphatidylglycerophosphate (dioctadec-9-enoyl, n-C18_1) → Phosphate + Phosphatidylglycerol (dioctadec-9-enoyl, n-C18_1) in the cytosol. phosphatidylglycerol phosphate phosphatase (n-C18_1), no gene assigned.
- 2 H+ + O2 + cis-octadec-9-enoyl-[acyl-carrier protein] (n-C18_1) + 2 Reduced ferredoxin → 2 H2O + linoleoyl-ACP (n-C18_2ACP) + 2 Oxidized ferredoxin in the cytosol. stearoyl-CoA desaturase (delta-12 desaturase), no gene assigned.
- 2 H+ + O2 + linoleoyl-ACP (n-C18_2ACP) + 2 Reduced ferredoxin → 2 H2O + G-linolenoilACP + 2 Oxidized ferredoxin in the cytosol. stearoyl-CoA desaturase (delta-6 desaturase), no gene assigned.
- 1-octadec-6-9-12trienoyl-sn-glycerol 3-phosphate + G-linolenoilACP → acyl carrier protein + 1,2-dioctadec-6-9-12-trienoyl-sn-glycerol 3-phosphate in the cytosol. 1-octadec-enoyl-sn-glycerol 3-phosphate O-acyltransferase (n-C18_3), no gene assigned.
- H+ + 1,2-dioctadec-6-9-12-trienoyl-sn-glycerol 3-phosphate + CTP → Diphosphate + CDP-1,2-dioctadec-6-9-12-trienoylglycerol in the cytosol. CDP-diacylglycerol synthetase (n-C18_3), no gene assigned.
- CDP-1,2-dioctadec-6-9-12-trienoylglycerol + Glycerol 3-phosphate → H+ + CMP + Phosphatidylglycerophosphate (dioctadec-6-9-12-trienoyl, n-C18_3) in the cytosol. Phosphatidylglycerol synthase (n-C18_3), no gene assigned.
- H2O + Phosphatidylglycerophosphate (dioctadec-6-9-12-trienoyl, n-C18_3) → Phosphate + Phosphatidylglycerol (dioctadec-6-9-12-trienoyl, n-C18_3) in the cytosol. phosphatidylglycerol phosphate phosphatase (n-C18_3), no gene assigned.
- G-linolenoilACP + Glycerol 3-phosphate → acyl carrier protein + 1-octadec-6-9-12trienoyl-sn-glycerol 3-phosphate in the cytosol. glycerol-3-phosphate acyltransferase (C18_4), no gene assigned.
- 1-octadec-9-12-dienoyl-sn-glycerol 3-phosphate + linoleoyl-ACP (n-C18_2ACP) → acyl carrier protein + 1,2-dioctadec-9-12-dienoyl-sn-glycerol 3-phosphate in the cytosol. 1-octadec-enoyl-sn-glycerol 3-phosphate O-acyltransferase (n-C18_2), no gene assigned.
- H+ + 1,2-dioctadec-9-12-dienoyl-sn-glycerol 3-phosphate + CTP → Diphosphate + CDP-1,2-dioctadec-9-12-dienoylglycerol in the cytosol. CDP-diacylglycerol synthetase (n-C18_2), no gene assigned.
- CDP-1,2-dioctadec-9-12-dienoylglycerol + Glycerol 3-phosphate → H+ + CMP + Phosphatidylglycerophosphate (dioctadec-9-12-dienoyl, n-C18_2) in the cytosol. Phosphatidylglycerol synthase (n-C18_2), no gene assigned.
- H2O + Phosphatidylglycerophosphate (dioctadec-9-12-dienoyl, n-C18_2) → Phosphate + Phosphatidylglycerol (dioctadec-9-12-dienoyl, n-C18_2) in the cytosol. phosphatidylglycerol phosphate phosphatase (n-C18_2), no gene assigned.
- 2 H+ + O2 + linoleoyl-ACP (n-C18_2ACP) + 2 Reduced ferredoxin → 2 H2O + 2 Oxidized ferredoxin + A-lineloyl-ACP (n-C18_3ACP) in the cytosol. stearoyl-CoA desaturase (delta-15 desaturase), no gene assigned.
- A-lineloyl-ACP (n-C18_3ACP) + Glycerol 3-phosphate → acyl carrier protein + 1-octadec-9-12-15-trienoyl-sn-glycerol 3-phosphate in the cytosol. glycerol-3-phosphate acyltransferase (C18_3), no gene assigned.
- A-lineloyl-ACP (n-C18_3ACP) + 1-octadec-9-12-15-trienoyl-sn-glycerol 3-phosphate → acyl carrier protein + 1,2-dioctadec-9-12-15-trienoyl-sn-glycerol 3-phosphate in the cytosol. 1-octadec-enoyl-sn-glycerol 3-phosphate O-acyltransferase (n-C18_3), no gene assigned.
- H+ + 1,2-dioctadec-9-12-15-trienoyl-sn-glycerol 3-phosphate + CTP → Diphosphate + CDP-1,2-dioctadec-9-12-15-trienoylglycerol in the cytosol. CDP-diacylglycerol synthetase (n-C18_3), no gene assigned.
- CDP-1,2-dioctadec-9-12-15-trienoylglycerol + Glycerol 3-phosphate → H+ + CMP + Phosphatidylglycerophosphate (dioctadec-9-12-15-trienoyl, n-C18_3) in the cytosol. Phosphatidylglycerol synthase (n-C18_3), no gene assigned.
- H2O + Phosphatidylglycerophosphate (dioctadec-9-12-15-trienoyl, n-C18_3) → Phosphate + Phosphatidylglycerol (dioctadec-9-12-15-trienoyl, n-C18_3) in the cytosol. phosphatidylglycerol phosphate phosphatase (n-C18_3), no gene assigned.
- 2 H+ + O2 + 2 Reduced ferredoxin + A-lineloyl-ACP (n-C18_3ACP) → 2 H2O + OctadecatetraenoilACP + 2 Oxidized ferredoxin in the cytosol. stearoyl-CoA desaturase (delta-6 desaturase), no gene assigned.
- OctadecatetraenoilACP + Glycerol 3-phosphate → acyl carrier protein + 1-octadec-6-9-12-15-tetraenoyl-sn-glycerol 3-phosphate in the cytosol. glycerol-3-phosphate acyltransferase (C18_3), no gene assigned.
- 1-octadec-6-9-12-15-tetraenoyl-sn-glycerol 3-phosphate + OctadecatetraenoilACP → acyl carrier protein + 1,2-dioctadec-6-9-12-15-tetraenoyl-sn-glycerol 3-phosphate in the cytosol. 1-octadec-enoyl-sn-glycerol 3-phosphate O-acyltransferase (n-C18_4), no gene assigned.
- H+ + 1,2-dioctadec-6-9-12-15-tetraenoyl-sn-glycerol 3-phosphate + CTP → Diphosphate + CDP-1,2-dioctadec-6-9-12-15-tetraenoylglycerol in the cytosol. CDP-diacylglycerol synthetase (n-C18_4), no gene assigned.
- CDP-1,2-dioctadec-6-9-12-15-tetraenoylglycerol + Glycerol 3-phosphate → H+ + CMP + Phosphatidylglycerophosphate (dioctadec-6-9-12-15-tetraenoyl, n-C18_4) in the cytosol. Phosphatidylglycerol synthase (n-C18_4), no gene assigned.
- H2O + Phosphatidylglycerophosphate (dioctadec-6-9-12-15-tetraenoyl, n-C18_4) → Phosphate + Phosphatidylglycerol (dioctadec-6-9-12-15-tetraenoyl, n-C18_4) in the cytosol. phosphatidylglycerol phosphate phosphatase (n-C18_4), no gene assigned.
- linoleoyl-ACP (n-C18_2ACP) + Glycerol 3-phosphate → acyl carrier protein + 1-octadec-9-12-dienoyl-sn-glycerol 3-phosphate in the cytosol. glycerol-3-phosphate acyltransferase (C18_2), no gene assigned.